Fischerella-sp-NIES-3754 (paromita98/RECONSTRUCTION-OF-GENOME-SCALE-METABOLIC-MODEL): pyrimidine ribonucleosides degradation
Organism: an organism or community that the file does not name
3 reactions.

1. Cytidine aminohydrolase, EC 3.5.4.5, 3.5.4.14
   H2O + H+ + Cytidine => NH3 + Uridine  (cytosol)

2. Deoxycytidine aminohydrolase, EC 3.5.4.5, 3.5.4.14
   H2O + H+ + Deoxycytidine => NH3 + Deoxyuridine  (cytosol)

3. 5'-deoxy-5-fluorocytidine aminohydrolase, EC 3.5.4.5, 3.5.4.14
   H2O + H+ + 5'-Deoxy-5-fluorocytidine => NH3 + Doxifluridine  (cytosol)